2702.468 (emmamglass/bacterialvaginosis_interactions): Nicotinate and nicotinamide metabolism
Organism: Gardnerella vaginalis
10 reactions and 10 genes.
The model file names no subsystems; reactions are grouped by the subsystem or pathway that their identifiers have in BiGG, VMH, KEGG or MetaCyc, so a group may be only a fragment of its pathway.
The model names genes by KEGG entries, such as bana:BARAN1_0251. These are probably homologs, not this organism's own genes.

1. Nicotinamide ribonucleotide phosphohydrolase (rxn30860_c), EC 3.1.3.5
   Nicotinamide ribonucleotide + H2O <-> Phosphate + N-Ribosylnicotinamide  (cytosol)
   Genes: bana:BARAN1_0251

2. N-ribosylnicotinamide ribohydrolase (rxn15165_c), EC 3.2.2.-, 3.2.2.1
   N-Ribosylnicotinamide + H2O -> Nicotinamide + beta-D-Ribofuranose + H+  (cytosol)
   Genes: gva:HMPREF0424_0577 or gvg:HMPREF0421_21146

3. Nicotinamidase (rxn38280_c), EC 3.5.1.19, 3.5.1.4
   H2O + Nicotinamide <-> NH3 + Niacin  (cytosol)
   Genes: tep:TepRe1_1603

4. Nicotinate Phosphoribosyltransferase (rxn31946_c), EC 2.4.2.11
   Nicotinate ribonucleotide + PPi <-> PRPP + Niacin  (cytosol)
   Genes: gva:HMPREF0424_0330 or aaxa:NCTC10138_01451

5. Rxnbwi-19.X (rxn38696_c), EC 2.7.1.23
   ATP + NAD <-> NADP + ADP + H+  (cytosol)
   Genes: gva:HMPREF0424_0680

6. Nicotinamide-D-ribonucleotide amidohydrolase (rxn01669_c), EC 3.5.1.42
   H2O + Nicotinamide ribonucleotide <-> NH3 + Nicotinate ribonucleotide  (cytosol)
   Genes: gva:HMPREF0424_1022

7. Nicotinate D-ribonucleotide phosphohydrolase (rxn02400_c), EC 3.1.3.5
   H2O + Nicotinate ribonucleotide -> Nicotinate D-ribonucleoside + Phosphate  (cytosol)
   Genes: bana:BARAN1_0251

8. Atp:Nicotinamide-Nucleotide Adenylyltransferase, Nucleus (rxn35310_c), EC 2.7.7.1, 2.7.7.18
   ATP + Nicotinate ribonucleotide -> PPi + Deamido-NAD  (cytosol)
   Genes: gva:HMPREF0424_1016

9. Nad(+) Synthase (Glutamine-Hydrolysing) (rxn33083_c), EC 6.3.5.1
   Deamido-NAD + H2O + ATP + L-Glutamine -> NAD + PPi + AMP + L-Glutamate + 2 H+  (cytosol)
   Genes: gva:HMPREF0424_0887

10. Atp:Nicotinamide-Nucleotide Adenylyltransferase, Nucleus (rxn35311_c), EC 2.7.7.1, 2.7.7.18
   ATP + Nicotinamide ribonucleotide <-> NAD + PPi  (cytosol)
   Genes: gva:HMPREF0424_1016